iCN718 strain model 470.2928: genome-scale metabolic model of Acinetobacter baumannii strain 470.2928
A strain model derived from iCN718 by gene presence; gene names are those of the reference strain.

The model has 1011 reactions, 888 metabolites and 694 genes. Metabolites by compartment: cytosol 767, extracellular space 119, periplasm 1, endoplasmic reticulum 1.

Subsystems (reactions, genes):
- Extracellular exchange: 119, 0
- Reactions with no subsystem: 67, 29
- Purine metabolism: 41, 27
- Pyrimidine metabolism: 27, 15
- Phenylalanine, tyrosine and tryptophan biosynthesis: 25, 27
- Glycerophospholipid metabolism: 24, 29
- Glycine, serine and threonine metabolism: 20, 36
- Urea cycle and metabolism of amino groups: 20, 25
- Porphyrin and chlorophyll metabolism: 20, 13
- Pyruvate metabolism: 19, 28
- Arginine and proline metabolism: 18, 13
- Histidine metabolism: 18, 28
- Nicotinate and nicotinamide metabolism: 18, 16
- Glycolysis/ Gluconeogenesis: 17, 30
- Tyrosine metabolism: 17, 38
- Ubiquinone biosynthesis: 16, 8
- Butanoate metabolism: 15, 40
- Valine, leucine and isoleucine biosynthesis: 14, 15
- Purine metabolism (De novo): 14, 15
- Valine, leucine and isoleucine degradation: 14, 27
- Folate biosynthesis: 14, 16
- Nitrogen metabolism: 13, 15
- Lipopolysaccharide biosynthesis: 13, 13
- Cysteine metabolism: 12, 10
- TCA cycle: 11, 17
- Pentose phosphate pathway: 11, 11
- Methionine metabolism: 11, 11
- Lysine biosynthesis: 11, 14
- Phenylalanine metabolism: 11, 27
- Tryptophan metabolism: 11, 18
- Peptidoglycan biosynthesis: 11, 9
- Vitamin B6 metabolism: 11, 7
- Pantothenate and CoA biosynthesis: 11, 10
- Propanoate metabolism: 10, 23
- Biosynthesis of steroids: 10, 7
- Riboflavin metabolism: 10, 8
- Aminosugars metabolism: 9, 7
- Glyoxylate and dicarboxylate metabolism: 9, 10
- Fatty acid metabolism: 9, 15
- Thiamine metabolism: 9, 8
- One carbon pool by folate: 9, 7
- Pyrimidine metabolism (De novo): 8, 7
- Alanine and aspartate metabolism: 8, 10
- Intracellular demand: 8, 0
- Oxidative phosphorylation: 7, 30
- Glycerolipid metabolism: 7, 10
- Glutamate metabolism: 7, 13
- Selenoamino acid metabolism: 7, 8
- Fructose and mannose metabolism: 6, 15
- Sulfur metabolism: 6, 6
- Biotin metabolism: 6, 5
- Nucleotide sugars metabolism: 5, 1
- beta-Alanine metabolism: 5, 7
- Glutathione metabolism: 5, 8
- Lysine degradation: 5, 4
- Fatty acid biosynthesis: 4, 16
- Starch and sucrose metabolism: 3, 2
- Aminophosphonate metabolism: 3, 5
- FUM transport: 3, 3
- ALA transport: 3, 1
- ARG transport: 3, 1
- ASN transport: 3, 0
- GLN transport: 3, 0
- GLU transport: 3, 6
- GLY transport: 3, 0
- PRO transport: 3, 4
- Galactose metabolism: 2, 2
- D-Glutamine and D-glutamate metabolism: 2, 4
- D-Alanine metabolism: 2, 3
- Biomass and maintenance functions: 2, 0
- MAL transport: 2, 2
- SUCC transport: 2, 1
- ASP transport: 2, 5
- CYS transport: 2, 0
- HIS transport: 2, 4
- ILE transport: 2, 1
- LEU transport: 2, 1
- LYS transport: 2, 5
- MET transport: 2, 6
- PHE transport: 2, 4
- SER transport: 2, 0
- THR transport: 2, 0
- TYR transport: 2, 3
- VAL transport: 2, 1
- Cyanoamino acid metabolism: 2, 1
- Transport, Extracellular: 2, 2
- Pentose and glucuronate interconversions: 1, 1
- Ascorbate and aldarate metabolism: 1, 4
- Inositol metabolism: 1, 2
- Taurine and hypotaurine metabolism: 1, 1
- Coenzymes and prosthetic groups: 1, 2
- IMAL transport: 1, 0
- FRU transport: 1, 0
- GLC transport: 1, 0
- GLUC transport: 1, 0
- MLT transport: 1, 0
- MNT transport: 1, 0
- NAGA transport: 1, 0
- SUC transport: 1, 0
- TRE transport: 1, 0
- 2PG transport: 1, 0
- 3PG transport: 1, 0
- AKG transport: 1, 1
- CIT transport: 1, 0
- FORMATE transport: 1, 0
- ICIT transport: 1, 0
- GLYCOLATE transport: 1, 0
- NO3 transport: 1, 4
- PI transport: 1, 1
- SLF transport: 1, 4
- DALA transport: 1, 0
- DGLU transport: 1, 0
- TRP transport: 1, 3
- DSER transport: 1, 0
- ORN transport: 1, 1
- PTRC transport: 1, 0
- SPRMD transport: 1, 0
- UREA transport: 1, 0
- CHOLINE transport: 1, 4
- ADN transport: 1, 0
- CYTD transport: 1, 0
- DA transport: 1, 0
- DC transport: 1, 0
- DG transport: 1, 0
- DT transport: 1, 0
- DU transport: 1, 0
- GSN transport: 1, 0
- URI transport: 1, 0
- CT transport: 1, 2
- XAN transport: 1, 1
- URA transport: 1, 3
- TR transport: 1, 7
- ETHA transport: 1, 0
- BETAINE transport: 1, 1
- BZ transport: 1, 0
- Glycolysis/Gluconeogensis/Butanoate metabolism: 1, 0
- Fatty acid biosynthesis             (nonanoic acid; c9:0): 1, 8
- Fatty acid biosynthesis             (decanoic acid; c10:0): 1, 8
- Fatty acid biosynthesis         (undecanoic acid; c11:0): 1, 8
- Fatty acid biosynthesis         (dodecanoic acid; c12:0): 1, 8
- Fatty acid biosynthesis           (tridecanoic acid; c13:0): 1, 8
- Fatty acid biosynthesis       (tetradecanoic acid; c14:0): 1, 8
- Fatty acid biosynthesis     (pentadecanoic acid; c15:0): 1, 8
- Fatty acid biosynthesis     (pentadecenoic acid; c15:1): 1, 8
- Fatty acid biosynthesis      (hexadecanoic acid; c16:0): 1, 8
- Fatty acid biosynthesis      (hexadecenoic acid; c16:1): 1, 8
- Fatty acid biosynthesis     (heptadecanoic acid; c17:0): 1, 8
- Fatty acid biosynthesis     (heptadecenoic acid; c17:1): 1, 8
- Fatty acid biosynthesis      (octadecanoic acid; c18:0): 1, 8
- Fatty acid biosynthesis      (octadecenoic acid; c18:1): 1, 8
- Fatty acid biosynthesis     (nonadecanoic acid; c19:0): 1, 8
- Fatty acid biosynthesis     (nonadecenoic acid; c19:1): 1, 8
- Fatty acid biosynthesis          (eicosanoic acid; c20:0): 1, 8
- Fatty acid metabolism           (decanoic acid; c10:0): 1, 21
- Fatty acid metabolism           (dodecanoic acid; c12:0): 1, 21
- Fatty acid metabolism        (tetradecanoic acid; c14:0): 1, 21
- Fatty acid metabolism      (pentadecanoic acid; c15:0): 1, 21
- Fatty acid metabolism       (hexadecanoic acid; c16:0): 1, 21
- Fatty acid metabolism       (hexadecenoic acid; c16:1): 1, 21
- Fatty acid metabolism       (heptadecanoic acid; c17:0): 1, 21
- Fatty acid metabolism       (heptadecenoic acid; c17:1): 1, 21
- Fatty acid metabolism        (octadecanoic acid; c18:0): 1, 21
- Fatty acid metabolism        (octadecenoic acid; c18:1): 1, 21
- Intracellular source/sink: 1, 0

Biomass reaction BIOMASS__3: 46 ATP C10H12N5O13P3 + 0.03 Cav c + 0.02 Lipids c + 0.005 Lps c + 0.027 Peptido + 0.04 Phospholipid c + 0.6 protein + 0.19 RNA c => 46 ADP C10H12N5O10P2 + Biomass: total + 46 Phosphate